AGORA 1.03 Staphylococcus aureus subsp. aureus USA300_FPR3757: Glyoxylate and dicarboxylate metabolism
Organism: Staphylococcus aureus subsp. aureus USA300_FPR3757
6 reactions and 10 genes.

- Formate + NAD+ => CO2 + NADH in the cytosol. Formate Dehydrogenase (EC 1.2.1.2), encoded by g.1556.peg.1853 or g.1556.peg.1532 or g.1556.peg.1152.
- Oxidized ferredoxin + 2 L-glutamate(1-) <=> 2-Oxoglutarate + Reduced ferredoxin + L-glutamine in the cytosol. glu-L[c]:ferredoxin oxidoreductase (transaminating), encoded by 451515.3.peg.2566.
- glyoxylate + H2O + NAD+ => 2 H+ + NADH + oxalate(2-) in the cytosol. Glyoxylate Oxidase, encoded by g.1556.peg.1096 or g.1556.peg.1262.
- glyoxylate + H+ + NADH => glycolate + NAD+ in the cytosol. Glycolate dehydrogenase (NAD) (EC 1.1.1.26, 1.1.1.29, 1.1.1.79), encoded by ((g.1556.peg.2222 or g.1556.peg.1381) and (g.1556.peg.2222 or g.1556.peg.1381)) or (g.1556.peg.2222 or g.1556.peg.1381).
- glyoxylate + H+ + NADPH => glycolate + NADP+ in the cytosol. Glycolate Dehydrogenase (NADP) (EC 1.1.1.79), encoded by (g.1556.peg.2222 or g.1556.peg.1381) and (g.1556.peg.2222 or g.1556.peg.1381).
- 2-phosphonatoglycolate(3-) + H2O => glycolate + phosphate in the cytosol. Phosphoglycolate Phosphatase (EC 3.1.3.18), encoded by g.1556.peg.2743 or g.1556.peg.1012.

Genes: g.1556.peg.1853, g.1556.peg.1532, g.1556.peg.1152, 451515.3.peg.2566, g.1556.peg.1096, g.1556.peg.1262, g.1556.peg.2222, g.1556.peg.1381, g.1556.peg.2743, g.1556.peg.1012